AGORA2 Collinsella ihuae GD8: Purine synthesis
Organism: Collinsella ihuae GD8
11 reactions and 10 genes.

- N6-(1,2-Dicarboxyethyl)-AMP <=> AMP + Fumarate in the cytosol. adenylsuccinate lyase (EC 4.3.2.2), encoded by BN3789_RS04590 or BN3789_RS04590.
- (S)-2-[5-Amino-1-(5-phospho-D-ribosyl)imidazole-4-carboxamido]succinate <=> 5-Amino-1-(5-Phospho-D-ribosyl)imidazole-4-carboxamide + Fumarate in the cytosol. adenylosuccinate lyase (EC 4.3.2.2), encoded by BN3789_RS04590.
- 10-Formyltetrahydrofolate + 5-Amino-1-(5-Phospho-D-ribosyl)imidazole-4-carboxamide <=> 5-Formamido-1-(5-phospho-D-ribosyl)imidazole-4-carboxamide + 5,6,7,8-Tetrahydrofolate in the cytosol. Phosphoribosylaminoimidazolecarboxamide Formyltransferase (EC 2.1.2.3), encoded by BN3789_RS00915.
- H2O + IMP <=> 5-Formamido-1-(5-phospho-D-ribosyl)imidazole-4-carboxamide in the cytosol. IMP Cyclohydrolase (EC 2.1.2.3, 3.5.4.10), encoded by BN3789_RS00915.
- 5-amino-1-(5-phospho-D-ribosyl)imidazole-4-carboxylate <=> 5-phosphoribosyl-5-carboxyaminoimidazole in the cytosol. phosphoribosylaminoimidazole carboxylase (mutase rxn) (EC 5.4.99.18), encoded by BN3789_RS04935.
- L-glutamine + H2O + 5-Phospho-alpha-D-ribose 1-diphosphate => L-glutamate + Diphosphate + 5-Phospho-beta-D-ribosylamine in the cytosol. Glutamine Phosphoribosyldiphosphate Amidotransferase (EC 2.4.2.14), encoded by BN3789_RS04985 or BN3789_RS09065.
- ATP + Glycine + 5-Phospho-beta-D-ribosylamine => ADP + N1-(5-Phospho-D-ribosyl)glycinamide + H+ + phosphate in the cytosol. phosphoribosylglycinamide synthetase (EC 6.3.4.13), encoded by BN3789_RS04890.
- 10-Formyltetrahydrofolate + N1-(5-Phospho-D-ribosyl)glycinamide => N2-Formyl-N1-(5-phospho-D-ribosyl)glycinamide + H+ + 5,6,7,8-Tetrahydrofolate in the cytosol. phosphoribosylglycinamide formyltransferase, irreversible (EC 2.1.2.2), encoded by BN3789_RS04995.
- ATP + N2-Formyl-N1-(5-phospho-D-ribosyl)glycinamide + L-glutamine + H2O => ADP + 2-(Formamido)-N1-(5-phospho-D-ribosyl)acetamidine + L-glutamate + H+ + phosphate in the cytosol. Phosphoribosylformylglycinamidine Synthase (EC 6.3.5.3), encoded by BN3789_RS08965 and BN3789_RS08965.
- ATP + 2-(Formamido)-N1-(5-phospho-D-ribosyl)acetamidine => ADP + 5-amino-1-(5-phospho-D-ribosyl)imidazole + 2 H+ + phosphate in the cytosol. phosphoribosylaminoimidazole synthase (EC 6.3.3.1), encoded by BN3789_RS04990.
- 5-amino-1-(5-phospho-D-ribosyl)imidazole-4-carboxylate + L-aspartate + ATP => (S)-2-[5-Amino-1-(5-phospho-D-ribosyl)imidazole-4-carboxamido]succinate + ADP + H+ + phosphate in the cytosol. phosphoribosylaminoimidazolesuccinocarboxamide synthase (EC 6.3.2.6), encoded by BN3789_RS04530.